TRANSPORT, ENDOPLASMIC RETICULAR in an organism or community that the file does not name
Subsystem of Reduced_model_CF_ZeLa_P6_Bio148 (LewisLabUCSD/iCHO3K), a genome-scale metabolic model of an organism or community that the file does not name. It holds 109 reactions and 32 genes.

1. acetyl-coa transport (ACCOAtr)
   acetyl-coa [cytosol] ⇌ acetyl-coa [endoplasmic reticulum]
   Genes: Slc33a1

2. fatty acyl-CoA transport via diffusion (ARACHCOAtr)
   arachidyl coenzyme a [cytosol] ⇌ arachidyl coenzyme a [endoplasmic reticulum]
   Genes: Slc27a1 or Slc27a4 or Cd36

3. Carnitine O-Acetyltransferase (HMR_2838)
   CoA + eicosanoylcarnitine ⇌ arachidyl coenzyme a + l-carnitine  (endoplasmic reticulum)
   Genes: Crat

4. HMR 2817 (HMR_2817)
   l-carnitine [cytosol] + o-octadecanoyl-r-carnitine [endoplasmic reticulum] ⇌ l-carnitine [endoplasmic reticulum] + stearoylcarnitine [cytosol]
   Genes: LOC100755796

5. Carnitine O-Acetyltransferase (HMR_2819)
   CoA + o-octadecanoyl-r-carnitine ⇌ l-carnitine + stearoyl-coa (n-c18:0coa)  (endoplasmic reticulum)
   Genes: Crat

6. HMR 2821 (HMR_2821)
   l-carnitine [cytosol] + l-oleoylcarnitine [endoplasmic reticulum] ⇌ l-carnitine [endoplasmic reticulum] + octadecenoyl carnitine [cytosol]
   Genes: LOC100755796

7. HMR_2823
   l-carnitine [cytosol] + Vaccenyl carnitine [endoplasmic reticulum] ⇌ l-carnitine [endoplasmic reticulum] + Vaccenyl carnitine [cytosol]
   Genes: LOC100755796

8. Carnitine O-Acetyltransferase (HMR_2824)
   CoA + Vaccenyl carnitine ⇌ cis-vaccenoyl CoA + l-carnitine  (endoplasmic reticulum)
   Genes: Crat

9. Carnitine O-Acetyltransferase (HMR_2827)
   CoA + l-oleoylcarnitine ⇌ l-carnitine + octadecenoyl-coa (n-c18:1coa)  (endoplasmic reticulum)
   Genes: Crat

10. HMR_2837
   l-carnitine [cytosol] + eicosanoylcarnitine [endoplasmic reticulum] ⇌ l-carnitine [endoplasmic reticulum] + arachidyl carnitine [cytosol]
   Genes: LOC100755796

11. HMR_2839
   l-carnitine [cytosol] + eicosenoylcarnitine(9) [endoplasmic reticulum] ⇌ l-carnitine [endoplasmic reticulum] + eicosenoylcarnitine(9) [cytosol]
   Genes: LOC100755796

12. Carnitine O-Acetyltransferase (HMR_2840)
   11-cis-eicosenoyl-coa + l-carnitine ⇌ CoA + eicosenoylcarnitine(9)  (endoplasmic reticulum)
   Genes: Crat

13. HMR 2851 (HMR_2851)
   l-carnitine [cytosol] + docosanoylcarnitine [endoplasmic reticulum] ⇌ l-carnitine [endoplasmic reticulum] + docosanoylcarnitine [cytosol]
   Genes: LOC100755796

14. Carnitine O-Acetyltransferase (HMR_2852)
   CoA + docosanoylcarnitine ⇌ docosanoyl coenzyme a + l-carnitine  (endoplasmic reticulum)
   Genes: Crat

15. HMR_2853
   l-carnitine [cytosol] + docosenoylcarnitine [endoplasmic reticulum] ⇌ l-carnitine [endoplasmic reticulum] + docosenoylcarnitine [cytosol]
   Genes: LOC100755796

16. Carnitine O-Acetyltransferase (HMR_2854)
   Docosenoyl-CoA + l-carnitine ⇌ CoA + docosenoylcarnitine  (endoplasmic reticulum)
   Genes: Crat

17. HMR 2857 (HMR_2857)
   l-carnitine [cytosol] + octadecatrienoylcarnitine [endoplasmic reticulum] ⇌ l-carnitine [endoplasmic reticulum] + octadecatrienoylcarnitine [cytosol]
   Genes: LOC100755796

18. Carnitine O-Acetyltransferase (HMR_2859)
   CoA + octadecatrienoylcarnitine ⇌ l-carnitine + (9Z,12Z,15Z-Octadecatrienoyl) coenzyme A  (endoplasmic reticulum)
   Genes: Crat

19. HMR 2861 (HMR_2861)
   l-carnitine [endoplasmic reticulum] + stearidonyl carnitine [cytosol] ⇌ l-carnitine [cytosol] + 6z,9z,12z,15z-octadecatetraenoylcarnitine [endoplasmic reticulum]
   Genes: LOC100755796

20. HMR_2863
   l-carnitine [endoplasmic reticulum] + eicosatetranoyl carnitine [cytosol] ⇌ l-carnitine [cytosol] + 8z,11z,14z,17z-eicosatetraenoylcarnitine [endoplasmic reticulum]
   Genes: LOC100755796

21. HMR 2865 (HMR_2865)
   l-carnitine [endoplasmic reticulum] + O-timnodonyl-L-carnitine [cytosol] ⇌ l-carnitine [cytosol] + O-timnodonyl-L-carnitine [endoplasmic reticulum]
   Genes: LOC100755796

22. HMR_2867
   l-carnitine [endoplasmic reticulum] + clupanodonyl carnitine [cytosol] ⇌ l-carnitine [cytosol] + clupanodonyl carnitine [endoplasmic reticulum]
   Genes: LOC100755796

23. Carnitine O-Acetyltransferase (HMR_2868)
   clupanodonyl coa + l-carnitine ⇌ CoA + clupanodonyl carnitine  (endoplasmic reticulum)
   Genes: Crat

24. HMR_2869
   l-carnitine [cytosol] + docosahexaenoylcarnitine [endoplasmic reticulum] ⇌ l-carnitine [endoplasmic reticulum] + cervonyl carnitine [cytosol]
   Genes: LOC100755796

25. Carnitine O-Acetyltransferase (HMR_2862)
   stearidonyl coenzyme a + l-carnitine ⇌ CoA + 6z,9z,12z,15z-octadecatetraenoylcarnitine  (endoplasmic reticulum)
   Genes: Crat

26. Carnitine O-Acetyltransferase (HMR_2864)
   eicosatetranoyl coenzyme a + l-carnitine ⇌ CoA + 8z,11z,14z,17z-eicosatetraenoylcarnitine  (endoplasmic reticulum)
   Genes: Crat

27. Carnitine O-Acetyltransferase (HMR_2866)
   timnodonyl coenzyme a + l-carnitine ⇌ CoA + O-timnodonyl-L-carnitine  (endoplasmic reticulum)
   Genes: Crat

28. Carnitine O-Acetyltransferase (HMR_2870)
   cervonyl coenzyme a + l-carnitine ⇌ CoA + docosahexaenoylcarnitine  (endoplasmic reticulum)
   Genes: Crat

29. HMR_2875
   l-carnitine [endoplasmic reticulum] + 10z,13z,16z,19z-docosatetraenoylcarnitine [cytosol] ⇌ l-carnitine [cytosol] + 10z,13z,16z,19z-docosatetraenoylcarnitine [endoplasmic reticulum]
   Genes: LOC100755796

30. Carnitine O-Acetyltransferase (HMR_2876)
   10z,13z,16z,19z-docosatetraenoyl coenzyme a + l-carnitine ⇌ CoA + 10z,13z,16z,19z-docosatetraenoylcarnitine  (endoplasmic reticulum)
   Genes: Crat

31. HMR_2878
   l-carnitine [endoplasmic reticulum] + 12z,15z,18z,21z-tetracosatetraenoylcarnitine [cytosol] ⇌ l-carnitine [cytosol] + 12z,15z,18z,21z-tetracosatetraenoylcarnitine [endoplasmic reticulum]
   Genes: LOC100755796

32. Carnitine O-Acetyltransferase (HMR_2879)
   all-cis-12,15,18,21-tetracosatetraenoyl-coa + l-carnitine ⇌ CoA + 12z,15z,18z,21z-tetracosatetraenoylcarnitine  (endoplasmic reticulum)
   Genes: Crat

33. HMR 2884 (HMR_2884)
   l-carnitine [cytosol] + gamma-linolenoylcarnitine [endoplasmic reticulum] ⇌ l-carnitine [endoplasmic reticulum] + gamma-linolenyl carnitine [cytosol]
   Genes: LOC100755796

34. Carnitine O-Acetyltransferase (HMR_2886)
   CoA + gamma-linolenoylcarnitine ⇌ l-carnitine + gamma-linolenoyl-coa  (endoplasmic reticulum)
   Genes: Crat

35. HMR 2888 (HMR_2888)
   l-carnitine [cytosol] + O-dihomo-gamma-linolenyl-L-carnitine [endoplasmic reticulum] ⇌ l-carnitine [endoplasmic reticulum] + O-dihomo-gamma-linolenyl-L-carnitine [cytosol]
   Genes: LOC100755796

36. Carnitine O-Acetyltransferase (HMR_2890)
   CoA + O-dihomo-gamma-linolenyl-L-carnitine ⇌ dihomo-gamma-linolenyl coenzyme a + l-carnitine  (endoplasmic reticulum)
   Genes: Crat

37. Carnitine O-Acetyltransferase (HMR_2897)
   adrenyl coenzyme a + l-carnitine ⇌ CoA + Docosa-4,7,10,13,16-pentaenoyl carnitine  (endoplasmic reticulum)
   Genes: Crat

38. Carnitine O-Acetyltransferase (HMR_2899)
   docosa-4,7,10,13,16-pentaenoyl coenzyme a + l-carnitine ⇌ CoA + Docosa-4,7,10,13,16-pentaenoyl carnitine  (endoplasmic reticulum)
   Genes: Crat

39. HMR_2904
   l-carnitine [endoplasmic reticulum] + 10z,13z,16z-docosatrienoylcarnitine [cytosol] ⇌ l-carnitine [cytosol] + 10z,13z,16z-docosatrienoylcarnitine [endoplasmic reticulum]
   Genes: LOC100755796

40. Carnitine O-Acetyltransferase (HMR_2905)
   10z,13z,16z-docosatrienoyl coenzyme a + l-carnitine ⇌ CoA + 10z,13z,16z-docosatrienoylcarnitine  (endoplasmic reticulum)
   Genes: Crat

41. HMR_2910
   l-carnitine [cytosol] + Tetracosanoyl-carnitine [endoplasmic reticulum] ⇌ l-carnitine [endoplasmic reticulum] + Tetracosanoyl-carnitine [cytosol]
   Genes: LOC100755796

42. Carnitine O-Acetyltransferase (HMR_2911)
   CoA + Tetracosanoyl-carnitine ⇌ Lignoceroyl coenzyme A + l-carnitine  (endoplasmic reticulum)
   Genes: Crat

43. HMR_2913
   l-carnitine [endoplasmic reticulum] + nervonyl carnitine; cis-15-tetracosenoyl carnitin 24:1 cis, [cytosol] ⇌ l-carnitine [cytosol] + 15z-tetracosenoylcarnitine [endoplasmic reticulum]
   Genes: LOC100755796

44. HMR_2916
   l-carnitine [cytosol] + hexacosanoylcarnitine [endoplasmic reticulum] ⇌ l-carnitine [endoplasmic reticulum] + hexacosanoyl carnitine [cytosol]
   Genes: LOC100755796

45. Carnitine O-Acetyltransferase (HMR_2914)
   nervonyl coenzyme a + l-carnitine ⇌ CoA + 15z-tetracosenoylcarnitine  (endoplasmic reticulum)
   Genes: Crat

46. Carnitine O-Acetyltransferase (HMR_2917)
   CoA + hexacosanoylcarnitine ⇌ hexacosanoyl coa n c260coa c47h82n7o17p3s + l-carnitine  (endoplasmic reticulum)
   Genes: Crat

47. HMR_2925
   l-carnitine [endoplasmic reticulum] + tetracosatetraenoyl carnitine [cytosol] ⇌ l-carnitine [cytosol] + 9z,12z,15z,18z-tetracosatetraenoylcarnitine [endoplasmic reticulum]
   Genes: LOC100755796

48. HMR_2928
   l-carnitine [endoplasmic reticulum] + tetracosapentaenoyl carnitine 6 [cytosol] ⇌ l-carnitine [cytosol] + 6z,9z,12z,15z,18z-tetracosapentaenoylcarnitine [endoplasmic reticulum]
   Genes: LOC100755796

49. Carnitine O-Palmitoyltransferase (HMR_2930)
   l-carnitine + tetracosahexaenoyl coenzyme a ⇌ CoA + 6z,9z,12z,15z,18z,21z-tetracosahexaenoylcarnitine  (cytosol)
   Genes: Cpt1a or Cpt1c or Cpt1b

50. HMR_2931
   l-carnitine [endoplasmic reticulum] + 6z,9z,12z,15z,18z,21z-tetracosahexaenoylcarnitine [cytosol] ⇌ l-carnitine [cytosol] + 6z,9z,12z,15z,18z,21z-tetracosahexaenoylcarnitine [endoplasmic reticulum]
   Genes: LOC100755796

51. Carnitine O-Acetyltransferase (HMR_2932)
   tetracosahexaenoyl coenzyme a + l-carnitine ⇌ CoA + 6z,9z,12z,15z,18z,21z-tetracosahexaenoylcarnitine  (endoplasmic reticulum)
   Genes: Crat

52. carnitine/acyl carnitine translocase, ER (r0995)
   l-carnitine [cytosol] + o acetylcarnitine c9h17no4 [endoplasmic reticulum] ⇌ o acetylcarnitine c9h17no4 [cytosol] + l-carnitine [endoplasmic reticulum]
   Genes: Slc25a20

53. Carnitine O-Acetyltransferase (HMR_2926)
   tetracosatetraenoyl coenzyme a + l-carnitine ⇌ CoA + 9z,12z,15z,18z-tetracosatetraenoylcarnitine  (endoplasmic reticulum)
   Genes: Crat

54. Carnitine O-Acetyltransferase (HMR_2929)
   tetracosapentaenoyl coenzyme a, n-6 + l-carnitine ⇌ CoA + 6z,9z,12z,15z,18z-tetracosapentaenoylcarnitine  (endoplasmic reticulum)
   Genes: Crat

55. carnitine/acyl carnitine translocase, ER (r1002)
   l-carnitine [cytosol] + linoleyl carnitine [endoplasmic reticulum] ⇌ l-carnitine [endoplasmic reticulum] + linoleyl carnitine [cytosol]

56. carnitine/acyl carnitine translocase, ER (r1004)
   l-carnitine [cytosol] + Malonylcarnitine [endoplasmic reticulum] ⇌ l-carnitine [endoplasmic reticulum] + Malonylcarnitine [cytosol]

57. Utilized transport (r2508)
   hexadecanoate (n-c16:0) [cytosol] + l-carnitine [endoplasmic reticulum] ⇌ l-carnitine [cytosol] + hexadecanoate (n-c16:0) [endoplasmic reticulum]

58. Utilized transport (r2514)
   hexadecenoate (n-c16:1) [cytosol] + l-carnitine [endoplasmic reticulum] ⇌ l-carnitine [cytosol] + hexadecenoate (n-c16:1) [endoplasmic reticulum]

59. fatty acyl-CoA transport via diffusion (ARACHDCOAtr)
   c20:4-coa [cytosol] ⇌ c20:4-coa [endoplasmic reticulum]
   Genes: Slc27a1 or Slc27a4 or Cd36

60. Asn-X-Ser/Thr transport (from ER to lysosome) (Asn_X_Ser_Thrtr)
   protein-linked asparagine residue (n-glycosylation site) [endoplasmic reticulum] ⇌ protein-linked asparagine residue (n-glycosylation site) [lysosome]

61. AMP/ATP transporter, endoplasmic reticulum (ATP2ter)
   atp c10h12n5o13p3 [cytosol] + amp c10h12n5o7p [endoplasmic reticulum] ⇌ amp c10h12n5o7p [cytosol] + atp c10h12n5o13p3 [endoplasmic reticulum]

62. carbamoyl phosphate transport, endoplasmic reticulum (CBPter)
   diphosphate [cytosol] + phosphate [cytosol] + carbamoyl phosphate [cytosol] ⇌ carbamoyl phosphate [endoplasmic reticulum] + phosphate [endoplasmic reticulum] + diphosphate [endoplasmic reticulum]

63. ceramide transport protein (CERT1rt)
   n-acylsphingosine [cytosol] ⇌ n-acylsphingosine [endoplasmic reticulum]
   Genes: Cert1

64. transport of cholesterol into the cytosol (CHSTEROLtrc)
   chsterol c [endoplasmic reticulum] ⇌ chsterol c [cytosol]
   Genes: Stard3

65. CO2 endoplasmic reticular transport via diffusion (CO2ter)
   co2 [cytosol] ⇌ co2 [endoplasmic reticulum]

66. fatty acyl-CoA transport via diffusion (CRVNCOAtr)
   cervonyl coenzyme a [endoplasmic reticulum] ⇌ cervonyl coenzyme a [cytosol]

67. diacylglycerol ER export (DAG_HSter)
   Diacylglycerol [endoplasmic reticulum] → Diacylglycerol [cytosol]

68. fatty acyl-CoA transport via diffusion (DCSPTN1COAtr)
   docosa-4,7,10,13,16-pentaenoyl coenzyme a [cytosol] ⇌ docosa-4,7,10,13,16-pentaenoyl coenzyme a [endoplasmic reticulum]

69. EDRxns035
   (5z,9e,14z)-(8xi,11r,12s)-11,12-epoxy-8-hydroxyicosa-5,9,14-trienoate [endoplasmic reticulum] ⇌ (5z,9e,14z)-(8xi,11r,12s)-11,12-epoxy-8-hydroxyicosa-5,9,14-trienoate [extracellular space]
   Genes: Slc27a1

70. estradiol intracellular transport (ESTRADIOLtr)
   estradiol c [endoplasmic reticulum] ⇌ estradiol c [cytosol]

71. estrone intracellular transport (ESTRONEtr)
   estrone cytosol [endoplasmic reticulum] ⇌ estrone cytosol [cytosol]

72. FADH2 transporter, endoplasmic reticulum (FADH2tru)
   FADH2 [cytosol] → FADH2 [endoplasmic reticulum]

73. FAD transporter, endoplasmic reticulum (FADtru)
   FAD [endoplasmic reticulum] → FAD [cytosol]

74. FOR transporter, endoplasmic reticulum (FORtr)
   formate [cytosol] ⇌ formate [endoplasmic reticulum]

75. glucose 6-phosphate, inorganic phosphate antiport, endoplasmic reticular transport (G6Pt6er)
   phosphate [endoplasmic reticulum] + d-glucose 6-phosphate [cytosol] ⇌ phosphate [cytosol] + d-glucose 6-phosphate [endoplasmic reticulum]
   Genes: Slc37a1 or Slc37a4 or Slc37a2

76. glucose 6-phosphate endoplasmic reticular transport via diffusion (G6Pter)
   d-glucose 6-phosphate [cytosol] ⇌ d-glucose 6-phosphate [endoplasmic reticulum]
   Genes: Slc37a3 or Slc37a4

77. Transport of Protein-linked serine residue (glycosaminoglycan attachment site), Endoplasmic Reticulum (HMR_7198)
   protein-linked serine residue (glycosaminoglycan attachment site) [lysosome] ⇌ protein-linked serine residue (glycosaminoglycan attachment site) [endoplasmic reticulum]

78. mannose efflux from endoplasmic reticulum (MANter)
   d-mannose [endoplasmic reticulum] → d-mannose [cytosol]

79. Ammonia Er Transport, Diffusion (NH4tr)
   ammonium [endoplasmic reticulum] ⇌ ammonium [cytosol]

80. O2 transport, endoplasmic reticulum (O2ter)
   o2 [cytosol] ⇌ o2 [endoplasmic reticulum]

81. Transport of Lysophosphatidylethanolamine (PEHSFABPe)
   2 phosphatidylethanolamine [cytosol] ⇌ 2 phosphatidylethanolamine [endoplasmic reticulum]
   Genes: Fabp1

82. phosphate transport, endoplasmic reticulum (PIter)
   phosphate [endoplasmic reticulum] ⇌ phosphate [cytosol]
   Genes: Slc37a4

83. Fatty Acid Intracellular Transport (Rtotalter)
   rtotal c [cytosol] ⇌ r total [endoplasmic reticulum]

84. sph1p intracellular transport (SPH1Ptr)
   sphinganine 1 phosphate c18h39no5p [cytosol] ⇌ sphinganine 1 phosphate c18h39no5p [endoplasmic reticulum]

85. sphingosine intracellular transport (SPHINGStr)
   sphingosine cytosol [cytosol] ⇌ sphingosine cytosol [endoplasmic reticulum]

86. sphingosine-1-phosphate transport (SPHS1Ptr)
   sphingosine 1-phosphate [cytosol] ⇌ sphingosine 1-phosphate [endoplasmic reticulum]
   Genes: Spns1 or Spns2 or Spns3

87. SameRxns110
   phosphatidylinositol 4,5-bisphosphate [endoplasmic reticulum] ⇌ phosphatidylinositol 4,5-bisphosphate [cytosol]

88. SameRxns129
   acetate [endoplasmic reticulum] ⇌ acetate [extracellular space]

89. Free diffusion (r0840)
   alpha-d-ribose 5-phosphate [cytosol] ⇌ alpha-d-ribose 5-phosphate [endoplasmic reticulum]

90. Resistance-Nodulation-Cell Division (RND) TCDB:2.A.65.1.1 (r0960)
   bilirubin cytosol [cytosol] + sodium [cytosol] ⇌ bilirubin cytosol [endoplasmic reticulum] + sodium [endoplasmic reticulum]
   Genes: Cp

91. Postulated transport reaction (r1010)
   n-[(r)-pantothenoyl]-l-cysteinate [cytosol] ⇌ n-[(r)-pantothenoyl]-l-cysteinate [mitochondrion]

92. Transport reaction (r1318)
   linoleic coenzyme a [cytosol] ⇌ linoleic coenzyme a [endoplasmic reticulum]

93. Utilized transport (r2506)
   phosphate [cytosol] + sodium [cytosol] ⇌ phosphate [endoplasmic reticulum] + sodium [endoplasmic reticulum]

94. Phytoceramide Transport, Endoplasmatic Reticulum (PHCRMter)
   phytoceramide [cytosol] → phytoceramide [endoplasmic reticulum]
   Genes: Mtmr3

95. Dihydroceramide Transport, Endoplasmatic Reticulum (DHCRMter)
   dihydroceramide [cytosol] → dihydroceramide [endoplasmic reticulum]

96. Alkaline Ceramidase 1 (Acer1) Or Alkaline Ceramidase 3 (Acer3) (ACER12r)
   h2o + dihydroceramide → r total + sphinganine c18h40no2  (endoplasmic reticulum)
   Genes: Acer1 or Acer3

97. sphinganine intracellular transport (SPHGNtr)
   sphinganine c18h40no2 [endoplasmic reticulum] ⇌ sphinganine c18h40no2 [cytosol]

98. Transport of 3-oxo-dihomo-gama-linolenoyl-coa, Endoplasmatic Reticulum (3OXDHGLtr)
   3-oxo-dihomo-gama-linolenoyl-coa [cytosol] ⇌ 3-oxo-dihomo-gama-linolenoyl-coa [endoplasmic reticulum]

99. Transport of hexadecanediocacid, endoplasmic reticulum (HEXDIAC)
   hexadecanediocacid [cytosol] ⇌ hexadecanediocacid [endoplasmic reticulum]

100. HMR 9627 (HMR_9627)
   galactosyl glucosyl ceramide [endoplasmic reticulum] ⇌ galactosyl glucosyl ceramide [cytosol]

101. Phytosphingosine Transport, from Er to Cytosol (Flippase?) (PHSPHINGStr)
   phytosphingosine [endoplasmic reticulum] → phytosphingosine [cytosol]

102. Transport of squalene 2,3-epoxide to the cytosol (SSQ23EPXtrc)
   s squalene 2 3 epoxide c30h50o [endoplasmic reticulum] ⇌ squalene 2,3-epoxide [cytosol]

103. BiGGRxn56
   atp c10h12n5o13p3 [cytosol] + h2o [cytosol] + calcium(2+) [endoplasmic reticulum] ⇌ H+ [cytosol] + phosphate [cytosol] + adp c10h12n5o10p2 [cytosol] + calcium [cytosol]
   Genes: Atp2a2 or Atp2a1 or Atp2c1 or Atp2c2

104. Calcium ATPase, endoplasmic reticulum (CAATPaser)
   atp c10h12n5o13p3 [cytosol] + h2o [cytosol] + 2 calcium [cytosol] → phosphate [cytosol] + adp c10h12n5o10p2 [cytosol] + H+ [endoplasmic reticulum] + 2 calcium(2+) [endoplasmic reticulum]
   Genes: Atp2a3

105. HMR 6385 (HMR_6385)
   udpgalactose [cytosol] + ump c9h11n2o9p [endoplasmic reticulum] → ump c9h11n2o9p [cytosol] + udpgalactose [endoplasmic reticulum]
   Genes: Slc35a2

106. UDPGlcA endoplasmic reticulum transport via UMP antiport (UDPGLCAter)
   ump c9h11n2o9p [cytosol] + udp-d-glucuronate [endoplasmic reticulum] ⇌ udp-d-glucuronate [cytosol] + ump c9h11n2o9p [endoplasmic reticulum]
   Genes: Slc35d1

107. UDP-Glc endoplasmic reticulum transport via CMP antiport (UDPGLCter)
   udpglucose [cytosol] + ump c9h11n2o9p [endoplasmic reticulum] ⇌ ump c9h11n2o9p [cytosol] + udpglucose [endoplasmic reticulum]

108. UDP-Xyl endoplasmic reticular transport via CMP antiport (UDPXYLter)
   ump c9h11n2o9p [endoplasmic reticulum] + udp-d-xylose [cytosol] ⇌ ump c9h11n2o9p [cytosol] + udp-d-xylose [endoplasmic reticulum]

109. Drug/Metabolite Transporter (DMT) TCDB:2.A.7.12.7 (r0845)
   udp-n-acetyl-d-glucosamine [cytosol] + ump c9h11n2o9p [endoplasmic reticulum] → udp-n-acetyl-d-glucosamine [endoplasmic reticulum] + ump c9h11n2o9p [cytosol]
   Genes: Slc35a3